One subsystem of AGORA2 Streptococcus pneumoniae PCS8203, a genome-scale metabolic model of Streptococcus pneumoniae PCS8203, version 2.01: 10 reactions and 12 genes.

1. 6-phospho-beta-galactosidase, EC 3.2.1.85
   H2O + Lactose 6-phosphate ⇌ 6-Phospho-D-galactose + D-glucose  (cytosol)

2. 6-phospho-beta-galactosidase, EC 3.2.1.85
   H2O + Lactose 6-phosphate ⇌ 6-Phospho-D-galactose + beta D-glucose  (cytosol)
   Genes: Streptococcus_pneumoniae_PCS8203__.RAST.CDS.293 or Streptococcus_pneumoniae_PCS8203__.RAST.CDS.1482

3. galactose-6-phosphate isomerase, EC 5.3.1.26
   6-Phospho-D-galactose ⇌ D-Tagatose 6-phosphate  (cytosol)
   Genes: Streptococcus_pneumoniae_PCS8203__.RAST.CDS.300 or Streptococcus_pneumoniae_PCS8203__.RAST.CDS.299

4. b-galactosidase, EC 3.2.1.23
   H2O + Lactose → D-Galactose + D-glucose  (cytosol)
   Genes: Streptococcus_pneumoniae_PCS8203__.RAST.CDS.1786 or Streptococcus_pneumoniae_PCS8203__.RAST.CDS.163

5. Galactokinase, EC 2.7.1.6
   ATP + D-Galactose → ADP + D-galactopyranose 1-phosphate + H+  (cytosol)
   Genes: Streptococcus_pneumoniae_PCS8203__.RAST.CDS.784

6. Galactose-1-Phosphate Uridylyltransferase, EC 2.7.7.10, 2.7.7.64
   D-galactopyranose 1-phosphate + H+ + UTP ⇌ Diphosphate + UDP-D-galactose(2-)  (cytosol)
   Genes: Streptococcus_pneumoniae_PCS8203__.RAST.CDS.783

7. UDPglucose 4-Epimerase, EC 5.1.3.2
   UDPglucose ⇌ UDP-D-galactose(2-)  (cytosol)
   Genes: Streptococcus_pneumoniae_PCS8203__.RAST.CDS.798 or Streptococcus_pneumoniae_PCS8203__.RAST.CDS.2104

8. UDPglucose-Hexose-1-Phosphate Uridylyltransferase, EC 2.7.7.12
   D-galactopyranose 1-phosphate + UDPglucose ⇌ D-Glucose 1-phosphate + UDP-D-galactose(2-)  (cytosol)

9. UTP-Glucose-1-Phosphate Uridylyltransferase, EC 2.7.7.9
   D-Glucose 1-phosphate + H+ + UTP ⇌ Diphosphate + UDPglucose  (cytosol)
   Genes: Streptococcus_pneumoniae_PCS8203__.RAST.CDS.92

10. Tagatose-bisphosphate aldolase, EC 4.1.2.40
   D-Tagatose 1,6-biphosphate ⇌ Dihydroxyacetone phosphate + Glyceraldehyde 3-phosphate  (cytosol)
   Genes: Streptococcus_pneumoniae_PCS8203__.RAST.CDS.297

Subsystem: Galactose metabolism